Cardiolipin Biosynthesis CL(i-13:0/i-17:0/i-16:0/a-13:0) (SMP0058687, PW059612)

Organism: Homo sapiens
Category: Disease

Description
Cardiolipin (CL) is an important component of the inner mitochondrial membrane where it constitutes about 20% of the total lipid composition. It is essential for the optimal function of numerous enzymes that are involved in mitochondrial energy metabolism. (Wikipedia) Cardiolipin biosynthesis occurs mainly in the mitochondria, but there also exists an alternative synthesis route for CDP-diacylglycerol that takes place in the endoplasmic reticulum. This second route may supplement this pathway. All membrane-localized enzymes are coloured dark green in the image. First, dihydroxyacetone phosphate (or glycerone phosphate) from glycolysis is used by the cytosolic enzyme glycerol-3-phosphate dehydrogenase [NAD(+)] to synthesize sn-glycerol 3-phosphate. Second, the mitochondrial outer membrane enzyme glycerol-3-phosphate acyltransferase esterifies an acyl-group to the sn-1 position of sn-glycerol 3-phosphate to form 1-acyl-sn-glycerol 3-phosphate (lysophosphatidic acid or LPA). Third, the enzyme 1-acyl-sn-glycerol-3-phosphate acyltransferase converts LPA into phosphatidic acid (PA or 1,2-diacyl-sn-glycerol 3-phosphate) by esterifying an acyl-group to the sn-2 position of the glycerol backbone. PA is then transferred to the inner mitochondrial membrane to continue cardiolipin synthesis. Fourth, magnesium-dependent phosphatidate cytidylyltransferase catalyzes the conversion of PA into CDP-diacylglycerol. Fifth, CDP-diacylglycerol--glycerol-3-phosphate 3-phosphatidyltransferase synthesizes phosphatidylglycerophosphate (PGP). Sixth, phosphatidylglycerophosphatase and protein-tyrosine phosphatase dephosphorylates PGP to form phosphatidylglycerol (PG). Last, cardiolipin synthase catalyzes the synthesis of cardiolipin by transferring a phosphatidyl group from a second CDP-diacylglycerol to PG. It requires a divalent metal cation cofactor. Newly synthesized cardiolipins undergo remodeling, a process carried out by the enzyme tafazzin. A mutated tafazzin gene disrupts this post-synthetic remodeling and causes Barth syndrome (BTHS), an X-linked human disease (PMID: 16973164). BTHS patients seem to lack acyl specificity and consequently, many potential cardiolipin species can exist (PMID: 16226238).

Reactions and transport
1. NADH + Dihydroxyacetone phosphate + Hydrogen Ion => NAD + Glycerol 3-phosphate; catalysed by Glycerol-3-phosphate dehydrogenase [NAD(+)], cytoplasmic (GPD1)
2. Isotridecanoyl-CoA + Glycerol 3-phosphate => Coenzyme A + LPA(i-13:0/0:0); catalysed by Glycerol-3-phosphate acyltransferase 1, mitochondrial (GPAM)
3. LPA(i-13:0/0:0) + Isoheptadecanoyl-CoA => Coenzyme A + PA(i-13:0/i-17:0); catalysed by 1-acyl-sn-glycerol-3-phosphate acyltransferase epsilon (AGPAT5)
4. Cytidine triphosphate + PA(i-13:0/i-17:0) => CDP-DG(i-13:0/i-17:0) + Pyrophosphate; catalysed by Phosphatidate cytidylyltransferase 2 (CDS2); EC 2.7.7.41
5. CDP-DG(i-13:0/i-17:0) + Glycerol 3-phosphate => Cytidine monophosphate + PGP(i-13:0/i-17:0); catalysed by CDP-diacylglycerol--glycerol-3-phosphate 3-phosphatidyltransferase, mitochondrial (PGS1); EC 2.7.8.5
6. Water + PGP(i-13:0/i-17:0) => PG(i-13:0/i-17:0) + Phosphate; catalysed by Phosphatidylglycerophosphatase and protein-tyrosine phosphatase 1 (PTPMT1)
7. PG(i-13:0/i-17:0) + CDP-DG(i-16:0/a-13:0) => Cytidine monophosphate + CL(i-13:0/i-17:0/i-16:0/a-13:0); catalysed by Cardiolipin synthase (CRLS1)

Linked pathways
Glycolysis via Dihydroxyacetone phosphate

Proteins
Phosphatidate cytidylyltransferase 2 (CDS2, O95674); Cardiolipin synthase (CRLS1, Q9UJA2); CDP-diacylglycerol--glycerol-3-phosphate 3-phosphatidyltransferase, mitochondrial (PGS1, Q32NB8); Glycerol-3-phosphate acyltransferase 1, mitochondrial (GPAM, Q9HCL2); Glycerol-3-phosphate dehydrogenase [NAD(+)], cytoplasmic (GPD1, P21695); Phosphatidylglycerophosphatase and protein-tyrosine phosphatase 1 (PTPMT1, Q8WUK0); 1-acyl-sn-glycerol-3-phosphate acyltransferase epsilon (AGPAT5, Q9NUQ2)

Metabolites
CDP-DG(i-13:0/i-17:0); CDP-DG(i-16:0/a-13:0); CL(i-13:0/i-17:0/i-16:0/a-13:0); Coenzyme A; Cytidine monophosphate; Cytidine triphosphate; Dihydroxyacetone phosphate; Glycerol 3-phosphate; Hydrogen Ion; Isoheptadecanoyl-CoA; Isotridecanoyl-CoA; LPA(i-13:0/0:0); NAD; NADH; PA(i-13:0/i-17:0); PG(i-13:0/i-17:0); PGP(i-13:0/i-17:0); Phosphate; Pyrophosphate; Water

References
PMID 16678169, PMID 21173190, PMID 22409430, PMID 18238778, PMID 16460752, PMID 24549054, PMID 7772607, PMID 14702039, PMID 17974005